One subsystem of AGORA2 Escherichia coli P0299438 11, a genome-scale metabolic model of Escherichia coli P0299438 11, version 2.01: 6 reactions and 3 genes.

1. carbamate hydro-lyase, EC 4.2.1.104
   Cyanate + H2O -> Carbamate  (cytosol)
   Genes: ECP029943811_RS01810

2. carbamate hydro-lyase, EC 4.2.1.104
   Carbamate + 2 H+ <-> CO2 + Ammonium  (cytosol)
   Genes: ECP029943811_RS01810

3. Cyanate C-N-lyase
   Cyanate + H+ + Bicarbonate <-> Carbamate + CO2  (cytosol)
   Genes: ECP029943811_RS01810

4. nitric oxide dioxygenase, EC 1.14.12.17
   NADH + 2 Nitric oxide + 2 O2 -> H+ + NAD+ + 2 Nitrate  (cytosol)
   Genes: 1116046.3.2762_88.peg

5. nitric oxide dioxygenase, EC 1.14.12.17
   NADPH + 2 Nitric oxide + 2 O2 -> H+ + NADP+ + 2 Nitrate  (cytosol)
   Genes: 1116046.3.2762_88.peg

6. Ureidoglycolate hydrolase, EC 3.5.3.19
   H2O + 2 H+ + (-)-Ureidoglycolate -> CO2 + glyoxylate + 2 Ammonium  (cytosol)
   Genes: ECP029943811_RS02650

Subsystem: Nitrogen metabolism